Reactions with no subsystem in Escherichia coli (genome 562.28149) (part 2 of 4)
Subsystem of BiGGr 562_28149, a genome-scale metabolic model of Escherichia coli (genome 562.28149). It holds 578 reactions and 252 genes.

reaction | equation | compartment | EC | gene rule | PMID
__Ecoli_panGEMs__APG3PAT180: Acyl-phosphate:glycerol-3-phosphate acyltransferase (C18:0) | sn-glycerol 3-phosphate(2-) + Octadecanoyl-phosphate (n-C18:0) -> 1-stearoyl-sn-glycero-3-phosphate(2-) + hydron + phosphate | cytosol | - | NDOHLCFO_00659 | -
__Ecoli_panGEMs__EAR180y: Enoyl-[acyl-carrier-protein] reductase (NADPH) (n-C18:0) | hydron + NADPH(4-) + Trans-octadec-2-enoyl-[acyl-carrier protein] -> NADP(3-) + Octadecanoyl-ACP (n-C18:0ACP) | cytosol | - | NDOHLCFO_04061 | -
__Ecoli_panGEMs__3OAR160: 3-oxoacyl-[acyl-carrier-protein] reductase (n-C16:0) | 3-Oxohexadecanoyl-[acyl-carrier protein] + hydron + NADPH(4-) <-> R-3-hydroxypalmitoyl-[acyl-carrier protein] + NADP(3-) | cytosol | - | NDOHLCFO_03294 | -
__Ecoli_panGEMs__3HAD160: 3-hydroxyacyl-[acyl-carrier-protein] dehydratase (n-C16:0) | R-3-hydroxypalmitoyl-[acyl-carrier protein] -> H2O + Trans-Hexadec-2-enoyl-[acyl-carrier protein] | cytosol | - | NDOHLCFO_03171 or NDOHLCFO_02288 | -
__Ecoli_panGEMs__EAR160y: Enoyl-[acyl-carrier-protein] reductase (NADPH) (n-C16:0) | hydron + NADPH(4-) + Trans-Hexadec-2-enoyl-[acyl-carrier protein] -> NADP(3-) + Palmitoyl-ACP (n-C16:0ACP) | cytosol | - | NDOHLCFO_04061 | -
__Ecoli_panGEMs__3OAS180: 3-oxoacyl-[acyl-carrier-protein] synthase (n-C18:0) | hydron + Malonyl-[acyl-carrier protein] + Palmitoyl-ACP (n-C16:0ACP) -> 3-Oxooctadecanoyl-[acyl-carrier protein] + Acyl carrier protein + CO2 | cytosol | - | NDOHLCFO_03296 or NDOHLCFO_04640 | -
__Ecoli_panGEMs__3OAR180: 3-oxoacyl-[acyl-carrier-protein] reductase (n-C18:0) | 3-Oxooctadecanoyl-[acyl-carrier protein] + hydron + NADPH(4-) <-> (R)-3-Hydroxyoctadecanoyl-[acyl-carrier protein] + NADP(3-) | cytosol | - | NDOHLCFO_03294 | -
__Ecoli_panGEMs__3HAD180: 3-hydroxyacyl-[acyl-carrier-protein] dehydratase (n-C18:0) | (R)-3-Hydroxyoctadecanoyl-[acyl-carrier protein] -> H2O + Trans-octadec-2-enoyl-[acyl-carrier protein] | cytosol | - | NDOHLCFO_03171 or NDOHLCFO_02288 | -
__Ecoli_panGEMs__BIOMASS_Ec_iML1515_core_75p37M: Biomass reaction | 0.000223 (6R)-10-formyltetrahydrofolate(2-) [cytosol] + 2.6e-05 di-mu-sulfido-diiron(2+) [cytosol] + 0.000223 3-(all-trans-octaprenyl)benzene-1,2-diol [cytosol] + 0.00026 tetra-mu3-sulfido-tetrairon(2+) [cytosol] + 0.513689 L-alanine [cytosol] + 0.000223 (S)-S-adenosyl-L-methionine [cytosol] + 0.295792 L-argininium(1+) [cytosol] + 0.241055 L-asparagine [cytosol] + 0.241055 L-aspartate(1-) [cytosol] + 75.5522 ATP(4-) [cytosol] + 2e-06 biotinate [cytosol] + 0.005205 calcium(2+) [cytosol] + 0.005205 chloride [cytosol] + 0.000576 coenzyme A(4-) [cytosol] + 2.5e-05 cobalt(2+) [cytosol] + 0.133508 CTP(4-) [cytosol] + 0.000709 copper(2+) [cytosol] + 0.09158 L-cysteine zwitterion [cytosol] + 0.026166 dATP(4-) [cytosol] + 0.027017 dCTP(4-) [cytosol] + 0.027017 dGTP(4-) [cytosol] + 0.026166 dTTP(4-) [cytosol] + 0.000223 FAD [cytosol] + 0.006715 iron(2+) [cytosol] + 0.007808 iron(3+) [cytosol] + 0.26316 L-glutamine [cytosol] + 0.26316 L-glutamate(1-) [cytosol] + 0.612638 glycine [cytosol] + 0.215096 GTP(4-) [cytosol] + 70.0288 H2O [cytosol] + 0.094738 L-histidine zwitterion [cytosol] + 0.290529 L-isoleucine zwitterion [cytosol] + 0.195193 potassium(1+) [cytosol] + 0.019456 (KDO)2-lipid IVA(6-) [extracellular space] + 0.450531 L-leucine zwitterion [cytosol] + 0.343161 L-lysinium(1+) [cytosol] + 0.153686 L-methionine [cytosol] + 0.008675 magnesium(2+) [cytosol] + 0.000223 (6R)-5,10-methylenetetrahydrofolate(2-) [cytosol] + 0.000691 manganese(2+) [cytosol] + 7e-06 molybdate [cytosol] + 0.013894 Two disacharide linked murein units, pentapeptide crosslinked tetrapeptide (A2pm->D-ala) (middle of chain) [periplasm] + 0.001831 NAD(1-) [cytosol] + 0.000447 NADP(3-) [cytosol] + 0.013013 ammonium [cytosol] + 0.000323 nickel(2+) [cytosol] + 0.063814 1,2-dihexadecanoyl-sn-glycero-3-phosphoethanolamine zwitterion [periplasm] + 0.075214 Phosphatidylethanolamine (dihexadec-9enoyl, n-C16:1) [periplasm] + 0.185265 L-phenylalanine zwitterion [cytosol] + 0.000223 ferroheme b(2-) [cytosol] + 0.221055 L-proline [cytosol] + 0.000223 pyridoxal 5'-phosphate(2-) [cytosol] + 0.000223 riboflavin [cytosol] + 0.215792 L-serine [cytosol] + 0.000223 siroheme(8-) [cytosol] + 0.004338 sulfate [cytosol] + 9.8e-05 succinyl-CoA(5-) [cytosol] + 0.000223 (6S)-5,6,7,8-tetrahydrofolate(2-) [cytosol] + 0.000223 thiamine(1+) diphosphate(3-) [cytosol] + 0.253687 L-threonine zwitterion [cytosol] + 0.056843 L-tryptophan zwitterion [cytosol] + 0.137896 L-tyrosine [cytosol] + 5.5e-05 ditrans,polycis-undecaprenyl diphosphate(3-) [cytosol] + 0.144104 UTP(4-) [cytosol] + 0.423162 L-valine zwitterion [cytosol] + 0.000341 zinc(2+) [cytosol] -> 75.3772 ADP(3-) [cytosol] + 75.3772 hydron [cytosol] + 75.3732 phosphate [cytosol] + 0.773903 diphosphate(3-) [cytosol] | several | - | - | -
__Ecoli_panGEMs__PSD160: Phosphatidylserine decarboxylase (n-C16:0) | hydron + Phosphatidylserine (dihexadecanoyl, n-C16:0) -> CO2 + 1,2-dihexadecanoyl-sn-glycero-3-phosphoethanolamine zwitterion | cytosol | - | NDOHLCFO_01894 | -
__Ecoli_panGEMs__PSD161: Phosphatidylserine decarboxylase (n-C16:1) | hydron + Phosphatidylserine (dihexadec-9-enoyl, n-C16:1) -> CO2 + Phosphatidylethanolamine (dihexadec-9enoyl, n-C16:1) | cytosol | - | NDOHLCFO_01894 | -
__Ecoli_panGEMs__CFAS160E: Cyclopropane fatty acid synthase (Phosphatidylethanolamine, n-C16:0) | 2 (S)-S-adenosyl-L-methionine + Phosphatidylethanolamine (dihexadec-9enoyl, n-C16:1) -> 2 S-adenosyl-L-homocysteine zwitterion + Cyclopropane phosphatidylethanolamine (dihexadec-9,10-cyclo-anoyl, n-C16:0 cyclo) + 2 hydron | cytosol | - | NDOHLCFO_03699 | -
__Ecoli_panGEMs__R02961: S-adenosyl-L-methionine:adenine in DNA N6-methyltransferase | Ecoli_panGEMs__C00821 + (S)-S-adenosyl-L-methionine <-> Ecoli_panGEMs__C03391 + S-adenosyl-L-homocysteine zwitterion | cytosol | - | NDOHLCFO_03870 | -
__Ecoli_panGEMs__PSD180: Phosphatidylserine decarboxylase (n-C18:0) | hydron + Phosphatidylserine (dioctadecanoyl, n-C18:0) -> CO2 + 1,2-distearoylphosphatidylethanolamine zwitterion | cytosol | - | NDOHLCFO_01894 | -
__Ecoli_panGEMs__FADRx2: FAD reductase | FAD + hydron + NADPH(4-) -> FADH2(2-) + NADP(3-) | cytosol | - | NDOHLCFO_00363 and NDOHLCFO_00362 | -
__Ecoli_panGEMs__FEENTERR1: Fe-enterobactin reduction (Fe(III)-unloading) | FADH2(2-) + 2 Fe-enterobactin -> 2 enterobactin + FAD + 2 iron(2+) + 2 hydron | cytosol | - | - | -
__Ecoli_panGEMs__S2FE2SS: SUF [2Fe-2S] Synthesis | ATP(4-) + FADH2(2-) + 2 iron(2+) + H2O + SufBCD scaffold complex + 2 SufSE with bound sulfur -> ADP(3-) + FAD + 7 hydron + phosphate + SufBCD with bound [2Fe-2S] cluster + 2 SufSE sulfur acceptor complex | cytosol | - | NDOHLCFO_03680 and NDOHLCFO_03677 and NDOHLCFO_03679 and NDOHLCFO_03678 and NDOHLCFO_03681 | -
__Ecoli_panGEMs__S2FE2ST: SUF [2Fe-2S] Transfer | 4 hydron + SufBCD with bound [2Fe-2S] cluster -> di-mu-sulfido-diiron(2+) + SufBCD scaffold complex | cytosol | - | NDOHLCFO_03678 and NDOHLCFO_03679 and NDOHLCFO_03676 and NDOHLCFO_03677 | -
__Ecoli_panGEMs__BTS5: Biotin synthase | di-mu-sulfido-diiron(2+) + (S)-S-adenosyl-L-methionine + (4R,5S)-dethiobiotin(1-) -> [2Fe-1S] desulfurated iron-sulfur cluster + biotinate + 5'-deoxyadenosine + hydron + L-methionine | cytosol | - | NDOHLCFO_02992 | -
__Ecoli_panGEMs__S2FE2SR: SUF [2Fe-2S] regeneration | [2Fe-1S] desulfurated iron-sulfur cluster + ATP(4-) + H2O + SufBCD scaffold complex + SufSE with bound sulfur -> ADP(3-) + 5 hydron + phosphate + SufBCD with bound [2Fe-2S] cluster + SufSE sulfur acceptor complex | cytosol | - | NDOHLCFO_03680 and NDOHLCFO_03681 and NDOHLCFO_03678 and NDOHLCFO_03679 and NDOHLCFO_03677 | -
__Ecoli_panGEMs__S2FE2SS2: SUF [2Fe-2S] Synthesis II | ATP(4-) + FADH2(2-) + 2 iron(2+) + H2O + SufBCD with bound [2Fe-2S] cluster + 2 SufSE with bound sulfur -> ADP(3-) + FAD + 7 hydron + phosphate + SufBCD with two bound [2Fe-2S] clusters + 2 SufSE sulfur acceptor complex | cytosol | - | NDOHLCFO_03680 and NDOHLCFO_03677 and NDOHLCFO_03679 and NDOHLCFO_03678 and NDOHLCFO_03681 | -
__Ecoli_panGEMs__S4FE4SR: SUF [4Fe-4S] Reduction | FADH2(2-) + 2 hydron + SufBCD with two bound [2Fe-2S] clusters -> FAD + SufBCD with bound [4Fe-4S] cluster | cytosol | - | NDOHLCFO_03678 and NDOHLCFO_03679 and NDOHLCFO_03677 | -
__Ecoli_panGEMs__S4FE4ST: SUF [4Fe-4S] Transfer | 4 hydron + SufBCD with bound [4Fe-4S] cluster -> tetra-mu3-sulfido-tetrairon(2+) + SufBCD scaffold complex | cytosol | - | NDOHLCFO_03678 and NDOHLCFO_03679 and NDOHLCFO_03676 and NDOHLCFO_03677 | -
__Ecoli_panGEMs__LIPOS: Lipoate synthase | tetra-mu3-sulfido-tetrairon(2+) + 2 (S)-S-adenosyl-L-methionine + hydron + NAD(1-) + Octanoate (protein bound) -> di-mu-sulfido-diiron(2+) + 2 5'-deoxyadenosine + 2 iron(2+) + Lipoate (protein bound) + 2 L-methionine + NADH(2-) | cytosol | - | NDOHLCFO_02794 | -
__Ecoli_panGEMs__I2FE2SS: ISC [2Fe-2S] Synthesis | FADH2(2-) + 2 iron(2+) + 2 IscS with bound sulfur + IscU scaffold protein -> FAD + 6 hydron + 2 IscS sulfur acceptor protein + IscU with bound [2Fe-2S] cluster | cytosol | - | NDOHLCFO_00153 and NDOHLCFO_00152 | -
__Ecoli_panGEMs__ICYSDS: ISC Cysteine desulfuration | L-cysteine zwitterion + IscS sulfur acceptor protein -> L-alanine + IscS with bound sulfur | cytosol | - | NDOHLCFO_00153 | -
__Ecoli_panGEMs__MOADSUx: MoaD sulfuration (nadh, assumed) | IscS with bound sulfur + MoaD Protein with bound AMP + NADH(2-) -> adenosine 5'-monophosphate(2-) + IscS sulfur acceptor protein + MoaD Protein with thiocarboxylate + NAD(1-) | cytosol | - | NDOHLCFO_03001 and NDOHLCFO_00153 | -
__Ecoli_panGEMs__MPTS: Molybdopterin synthase | Cyclic pyranopterin monophosphate + copper(2+) + 2 MoaD Protein with thiocarboxylate -> 5 hydron + 2 MoaD Protein with carboxylate + Molybdopterin | cytosol | - | NDOHLCFO_03002 and NDOHLCFO_03001 | -
__Ecoli_panGEMs__MPTSS: Molybdopterin synthase sulfurylase | ATP(4-) + hydron + MoaD Protein with carboxylate -> MoaD Protein with bound AMP + diphosphate(3-) | cytosol | - | NDOHLCFO_03043 | -
__Ecoli_panGEMs__MPTAT: Molybdopterin adenylyltransferase | ATP(4-) + hydron + Molybdopterin -> Adenylated molybdopterin + diphosphate(3-) | cytosol | - | NDOHLCFO_02124 | -
__Ecoli_panGEMs__BMOCOS: Bis-molybdenum cofactor synthase | Molybdenum cofactor + Adenylated molybdopterin -> adenosine 5'-monophosphate(2-) + Bis-molybdenum cofactor + copper(2+) | cytosol | - | NDOHLCFO_03044 | -
__Ecoli_panGEMs__BMOGDS1: Bis-molybdopterin guanine dinucleotide synthase (single GDP) | Bis-molybdenum cofactor + GTP(4-) + hydron -> Bis-molybdopterin mono-guanine dinucleotide + diphosphate(3-) | cytosol | - | NDOHLCFO_01516 or (NDOHLCFO_01516 and NDOHLCFO_01515) | -
__Ecoli_panGEMs__BMOGDS2: Bis-molybdopterin guanine dinucleotide synthase | Bis-molybdopterin mono-guanine dinucleotide + GTP(4-) + hydron -> Bis-molybdopterin guanine dinucleotide + diphosphate(3-) | cytosol | - | (NDOHLCFO_01516 and NDOHLCFO_01515) or NDOHLCFO_01516 | -
__Ecoli_panGEMs__BWCOS: Tungsten bispterin cofactor synthase | Adenylated molybdopterin + Tungsten binding cofactor -> adenosine 5'-monophosphate(2-) + Tungsten bispterin cofactor + copper(2+) | cytosol | - | NDOHLCFO_03044 | -
__Ecoli_panGEMs__BWCOGDS1: Tungsten bispterin guanine dinucleotide synthase (single GDP) | Tungsten bispterin cofactor + GTP(4-) + hydron -> Tungsten bispterin cofactor mono-guanine dinucleotide + diphosphate(3-) | cytosol | - | (NDOHLCFO_01516 and NDOHLCFO_01515) or NDOHLCFO_01516 | -
__Ecoli_panGEMs__BWCOGDS2: Tungsten bispterin guanine dinucleotide synthase | Tungsten bispterin cofactor mono-guanine dinucleotide + GTP(4-) + hydron -> Tungsten bispterin cofactor guanine dinucleotide + diphosphate(3-) | cytosol | - | (NDOHLCFO_01516 and NDOHLCFO_01515) or NDOHLCFO_01516 | -
__Ecoli_panGEMs__WCOS: Tungsten pterin cofactor synthase | 2 hydron + Adenylated molybdopterin + tungstate -> adenosine 5'-monophosphate(2-) + copper(2+) + H2O + Tungsten binding cofactor | cytosol | - | NDOHLCFO_03044 | -
__Ecoli_panGEMs__MOCOS: Molybdenum cofactor synthase | 2 hydron + molybdate + Adenylated molybdopterin -> adenosine 5'-monophosphate(2-) + copper(2+) + H2O + Molybdenum cofactor | cytosol | - | NDOHLCFO_03044 | -
__Ecoli_panGEMs__MOGDS: Molybdopterin guanine dinucleotide synthase | GTP(4-) + hydron + Molybdenum cofactor -> Molybdopterin guanine dinucleotide + diphosphate(3-) | cytosol | - | (NDOHLCFO_01516 and NDOHLCFO_01515) or NDOHLCFO_01516 | -
__Ecoli_panGEMs__MOCDS: Molybdopterin cytidine dinucleotide synthase | CTP(4-) + hydron + Molybdenum cofactor -> Molybdopterin cytosine dinucleotide + diphosphate(3-) | cytosol | - | NDOHLCFO_00488 | -
__Ecoli_panGEMs__EAR140x: Enoyl-[acyl-carrier-protein] reductase (NADH) (n-C14:0) | hydron + NADH(2-) + Trans-Tetradec-2-enoyl-[acyl-carrier protein] -> Myristoyl-ACP (n-C14:0ACP) + NAD(1-) | cytosol | - | NDOHLCFO_04061 | -
__Ecoli_panGEMs__EDTXS4: Endotoxin Synthesis (myristoyl transferase) | KDO(2)-lipid IV(A) with palmitoleoyl + Myristoyl-ACP (n-C14:0ACP) -> Acyl carrier protein + Cold adapted KDO(2)-lipid (A) | cytosol | - | NDOHLCFO_03500 | -
__Ecoli_panGEMs__G3PAT140: Glycerol-3-phosphate acyltransferase (C14:0) | sn-glycerol 3-phosphate(2-) + Myristoyl-ACP (n-C14:0ACP) -> 1-tetradecanoyl-sn-glycerol 3-phosphate + Acyl carrier protein | cytosol | - | NDOHLCFO_03295 and NDOHLCFO_01708 | -
__Ecoli_panGEMs__AGPAT140: 1-tetradecanoyl-sn-glycerol 3-phosphate O-acyltransferase (n-C14:0) | 1-tetradecanoyl-sn-glycerol 3-phosphate + Myristoyl-ACP (n-C14:0ACP) -> Acyl carrier protein + 1,2-dimyrsitoylphosphatidate(2-) | cytosol | - | NDOHLCFO_00613 | -
__Ecoli_panGEMs__3OAS160: 3-oxoacyl-[acyl-carrier-protein] synthase (n-C16:0) | hydron + Malonyl-[acyl-carrier protein] + Myristoyl-ACP (n-C14:0ACP) -> 3-Oxohexadecanoyl-[acyl-carrier protein] + Acyl carrier protein + CO2 | cytosol | - | NDOHLCFO_04640 or NDOHLCFO_03296 | -
__Ecoli_panGEMs__FA140ACPHi: Fatty-acyl-ACP hydrolase | H2O + Myristoyl-ACP (n-C14:0ACP) -> Acyl carrier protein + hydron + tetradecanoate | cytosol | - | NDOHLCFO_02598 | -
__Ecoli_panGEMs__EAR161y: Enoyl-[acyl-carrier-protein] reductase (NADPH) (n-C16:1) | hydron + NADPH(4-) + Trans-3-cis-9-palmitoleoyl-[acyl-carrier protein] -> Cis-hexadec-9-enoyl-[acyl-carrier protein] (n-C16:1) + NADP(3-) | cytosol | - | NDOHLCFO_04061 | -
__Ecoli_panGEMs__G3PAT161: Glycerol-3-phosphate acyltransferase (C16:1) | sn-glycerol 3-phosphate(2-) + Cis-hexadec-9-enoyl-[acyl-carrier protein] (n-C16:1) -> 1-hexadec-9-enoyl-sn-glycerol 3-phosphate + Acyl carrier protein | cytosol | - | NDOHLCFO_03295 and NDOHLCFO_01708 | -
__Ecoli_panGEMs__AGPAT161: 1-hexadec-7-enoyl-sn-glycerol 3-phosphate O-acyltransferase (n-C16:1) | 1-hexadec-9-enoyl-sn-glycerol 3-phosphate + Cis-hexadec-9-enoyl-[acyl-carrier protein] (n-C16:1) -> Acyl carrier protein + 1,2-dihexadec-9-enoyl-sn-glycerol 3-phosphate | cytosol | - | NDOHLCFO_00613 | -
__Ecoli_panGEMs__FA161ACPHi: Fatty-acyl-ACP hydrolase | H2O + Cis-hexadec-9-enoyl-[acyl-carrier protein] (n-C16:1) -> Acyl carrier protein + hydron + palmitoleate | cytosol | - | NDOHLCFO_02598 | -
__Ecoli_panGEMs__3OAS140: 3-oxoacyl-[acyl-carrier-protein] synthase (n-C14:0) | Dodecanoyl-ACP (n-C12:0ACP) + hydron + Malonyl-[acyl-carrier protein] -> 3-Oxotetradecanoyl-[acyl-carrier protein] + Acyl carrier protein + CO2 | cytosol | - | NDOHLCFO_04640 or NDOHLCFO_03296 | -
__Ecoli_panGEMs__EAR100y: Enoyl-[acyl-carrier-protein] reductase (NADPH) (n-C10:0) | hydron + NADPH(4-) + Trans-Dec-2-enoyl-[acyl-carrier protein] -> Decanoyl-ACP (n-C10:0ACP) + NADP(3-) | cytosol | - | NDOHLCFO_04061 | -
__Ecoli_panGEMs__FA100ACPHi: Fatty-acyl-ACP hydrolase | Decanoyl-ACP (n-C10:0ACP) + H2O -> Acyl carrier protein + decanoate + hydron | cytosol | - | NDOHLCFO_02598 | -
__Ecoli_panGEMs__EAR121x: Enoyl-[acyl-carrier-protein] reductase (NADH) (n-C12:1) | hydron + NADH(2-) + Trans-3-cis-5-dodecenoyl-[acyl-carrier protein] -> Cis-dodec-5-enoyl-[acyl-carrier protein] (n-C12:1) + NAD(1-) | cytosol | - | NDOHLCFO_04061 | -
__Ecoli_panGEMs__SHCHD2: Sirohydrochlorin dehydrogenase (NAD) | precorrin-2(7-) + NAD(1-) -> hydron + NADH(2-) + Sirohydrochlorin | cytosol | - | NDOHLCFO_00963 | -
__Ecoli_panGEMs__PSD141: Phosphatidylserine decarboxylase (n-C14:1) | hydron + Phosphatidylserine (ditetradec-7-enoyl, n-C14:1) -> CO2 + Phosphatidylethanolamine (ditetradec-7-enoyl, n-C14:1) | cytosol | - | NDOHLCFO_01894 | -
__Ecoli_panGEMs__EAR100x: Enoyl-[acyl-carrier-protein] reductase (NADH) (n-C10:0) | hydron + NADH(2-) + Trans-Dec-2-enoyl-[acyl-carrier protein] -> Decanoyl-ACP (n-C10:0ACP) + NAD(1-) | cytosol | - | NDOHLCFO_04061 | -
__Ecoli_panGEMs__AMPMS2: 4-amino-2-methyl-5-phosphomethylpyrimidine synthetase | 5-amino-1-(5-phospho-D-ribosyl)imidazole + H2O + NAD(1-) -> 4-amino-2-methyl-5-phosphonatooxymethylpyrimidine(2-) + 2 formate + 3 hydron + NADH(2-) | cytosol | - | NDOHLCFO_01657 | -
__Ecoli_panGEMs__EAR120x: Enoyl-[acyl-carrier-protein] reductase (NADH) (n-C12:0) | hydron + NADH(2-) + Trans-Dodec-2-enoyl-[acyl-carrier protein] -> Dodecanoyl-ACP (n-C12:0ACP) + NAD(1-) | cytosol | - | NDOHLCFO_04061 | -
__Ecoli_panGEMs__G3PAT120: Glycerol-3-phosphate acyltransferase (C12:0) | Dodecanoyl-ACP (n-C12:0ACP) + sn-glycerol 3-phosphate(2-) -> 1-lauroyl-sn-glycerol 3-phosphate(2-) + Acyl carrier protein | cytosol | - | NDOHLCFO_03295 and NDOHLCFO_01708 | -
__Ecoli_panGEMs__FA120ACPHi: Fatty-acyl-ACP hydrolase | Dodecanoyl-ACP (n-C12:0ACP) + H2O -> Acyl carrier protein + dodecanoate + hydron | cytosol | - | NDOHLCFO_02598 | -
__Ecoli_panGEMs__2AGPEAT120: 2-acyl-glycerophospho-ethanolamine acyltransferase (n-C12:0) | 2-Acyl-sn-glycero-3-phosphoethanolamine (n-C12:0) + ATP(4-) + dodecanoate -> adenosine 5'-monophosphate(2-) + Phosphatidylethanolamine (didodecanoyl, n-C12:0) + diphosphate(3-) | cytosol | - | NDOHLCFO_00439 | -
__Ecoli_panGEMs__2AGPGAT120: 2-acyl-glycerophospho-glycerol acyltransferase (n-C12:0) | 2-Acyl-sn-glycero-3-phosphoglycerol (n-C12:0) + ATP(4-) + dodecanoate -> adenosine 5'-monophosphate(2-) + Phosphatidylglycerol (didodecanoyl, n-C12:0) + diphosphate(3-) | cytosol | - | NDOHLCFO_00439 | -
__Ecoli_panGEMs__EAR160x: Enoyl-[acyl-carrier-protein] reductase (NADH) (n-C16:0) | hydron + NADH(2-) + Trans-Hexadec-2-enoyl-[acyl-carrier protein] -> NAD(1-) + Palmitoyl-ACP (n-C16:0ACP) | cytosol | - | NDOHLCFO_04061 | -
__Ecoli_panGEMs__FA160ACPHi: Fatty-acyl-ACP hydrolase | H2O + Palmitoyl-ACP (n-C16:0ACP) -> Acyl carrier protein + hydron + hexadecanoate | cytosol | - | NDOHLCFO_02598 | -
__Ecoli_panGEMs__EAR140y: Enoyl-[acyl-carrier-protein] reductase (NADPH) (n-C14:0) | hydron + NADPH(4-) + Trans-Tetradec-2-enoyl-[acyl-carrier protein] -> Myristoyl-ACP (n-C14:0ACP) + NADP(3-) | cytosol | - | NDOHLCFO_04061 | -
__Ecoli_panGEMs__ACPPAT140: Acyl-(acyl carrier protein):phosphate acyltransferase (C14:0) | hydron + Myristoyl-ACP (n-C14:0ACP) + phosphate -> Acyl carrier protein + Tetradecanoyl-phosphate (n-C14:0) | cytosol | - | NDOHLCFO_03295 and NDOHLCFO_03291 | -
__Ecoli_panGEMs__APG3PAT140: Acyl-phosphate:glycerol-3-phosphate acyltransferase (C14:0) | sn-glycerol 3-phosphate(2-) + Tetradecanoyl-phosphate (n-C14:0) -> 1-tetradecanoyl-sn-glycerol 3-phosphate + hydron + phosphate | cytosol | - | NDOHLCFO_00659 | -
__Ecoli_panGEMs__PSD120: Phosphatidylserine decarboxylase (n-C12:0) | hydron + Phosphatidylserine (didodecanoyl, n-C12:0) -> CO2 + Phosphatidylethanolamine (didodecanoyl, n-C12:0) | cytosol | - | NDOHLCFO_01894 | -
__Ecoli_panGEMs__EAR40x: Enoyl-[acyl-carrier-protein] reductase (NADH) (n-C4:0) | But-2-enoyl-[acyl-carrier protein] + hydron + NADH(2-) -> Butyryl-ACP (n-C4:0ACP) + NAD(1-) | cytosol | - | NDOHLCFO_04061 | -
__Ecoli_panGEMs__GHBDHx: Gamma-hydroxybutyrate dehydrogenase (NADH) | hydron + NADH(2-) + 4-oxobutanoate <-> Gamma-hydroxybutyrate + NAD(1-) | cytosol | - | NDOHLCFO_01541 | -
__Ecoli_panGEMs__PSD181: Phosphatidylserine decarboxylase (n-C18:1) | hydron + Phosphatidylserine (dioctadec-11-enoyl, n-C18:1) -> CO2 + Phosphatidylethanolamine (dioctadec-11-enoyl, n-C18:1) | cytosol | - | NDOHLCFO_01894 | -
__Ecoli_panGEMs__CFAS180E: Cyclopropane fatty acid synthase (Phosphatidylethanolamine, n-C18:0) | 2 (S)-S-adenosyl-L-methionine + Phosphatidylethanolamine (dioctadec-11-enoyl, n-C18:1) -> 2 S-adenosyl-L-homocysteine zwitterion + Cyclopropane phosphatidylethanolamine (dioctadec-11,12-cyclo-anoyl, n-C18:0 cyclo) + 2 hydron | cytosol | - | NDOHLCFO_03699 | -
__Ecoli_panGEMs__EAR60x: Enoyl-[acyl-carrier-protein] reductase (NADH) (n-C6:0) | hydron + NADH(2-) + Trans-Hex-2-enoyl-[acyl-carrier protein] -> Hexanoyl-ACP (n-C6:0ACP) + NAD(1-) | cytosol | - | NDOHLCFO_04061 | -
__Ecoli_panGEMs__EAR80x: Enoyl-[acyl-carrier-protein] reductase (NADH) (n-C8:0) | hydron + NADH(2-) + Trans-Oct-2-enoyl-[acyl-carrier protein] -> NAD(1-) + Octanoyl-ACP (n-C8:0ACP) | cytosol | - | NDOHLCFO_04061 | -
__Ecoli_panGEMs__LIPOCT: Lipoyl(octanoyl) transferase | hydron + Octanoyl-ACP (n-C8:0ACP) -> Acyl carrier protein + Octanoate (protein bound) | cytosol | - | NDOHLCFO_02796 | -
NADHPO: NADH peroxidase | hydrogen peroxide + hydron + NADH(2-) -> 2 H2O + NAD(1-) | cytosol | 1.11.1.1 | NDOHLCFO_02773 and NDOHLCFO_02772 | -
__Ecoli_panGEMs__POR5: Pyruvate synthase | coenzyme A(4-) + 2 Flavodoxin semi oxidized + pyruvate <-> acetyl-CoA(4-) + CO2 + 2 Flavodoxin reduced + hydron | cytosol | - | (NDOHLCFO_04002 and NDOHLCFO_02845) or (NDOHLCFO_04002 and NDOHLCFO_00506) | -
__Ecoli_panGEMs__MECDPDH5: 2C-methyl-D-erythritol 2,4 cyclodiphosphate dehydratase | 2-C-methyl-D-erythritol 2,4-cyclic diphosphate(2-) + 2 Flavodoxin reduced + hydron -> 2 Flavodoxin semi oxidized + (2E)-4-hydroxy-3-methylbut-2-enyl diphosphate(3-) + H2O | cytosol | - | (NDOHLCFO_00138 and NDOHLCFO_00506) or (NDOHLCFO_00138 and NDOHLCFO_02845) | -
__Ecoli_panGEMs__FLDR2: Flavodoxin reductase (NADPH) | 2 Flavodoxin semi oxidized + NADPH(4-) -> 2 Flavodoxin reduced + hydron + NADP(3-) | cytosol | - | (NDOHLCFO_01587 and NDOHLCFO_00506) or (NDOHLCFO_01587 and NDOHLCFO_02845) | -
__Ecoli_panGEMs__RNTR1c2: Ribonucleoside-triphosphate reductase (ATP) (flavodoxin) | ATP(4-) + 2 Flavodoxin reduced + 2 hydron -> dATP(4-) + 2 Flavodoxin semi oxidized + H2O | cytosol | - | (NDOHLCFO_01587 and NDOHLCFO_02845 and NDOHLCFO_01977 and NDOHLCFO_01976) or (NDOHLCFO_01587 and NDOHLCFO_00506 and NDOHLCFO_01977 and NDOHLCFO_01976) or (NDOHLCFO_02845 and NDOHLCFO_01977) or (NDOHLCFO_00506 and NDOHLCFO_01977) | -
__Ecoli_panGEMs__RNTR2c2: Ribonucleoside-triphosphate reductase (GTP) (flavodoxin) | 2 Flavodoxin reduced + GTP(4-) + 2 hydron -> dGTP(4-) + 2 Flavodoxin semi oxidized + H2O | cytosol | - | (NDOHLCFO_01587 and NDOHLCFO_00506 and NDOHLCFO_01977 and NDOHLCFO_01976) or (NDOHLCFO_00506 and NDOHLCFO_01977) or (NDOHLCFO_01587 and NDOHLCFO_02845 and NDOHLCFO_01977 and NDOHLCFO_01976) or (NDOHLCFO_02845 and NDOHLCFO_01977) | -
__Ecoli_panGEMs__RNTR3c2: Ribonucleoside-triphosphate reductase (CTP) (flavodoxin) | CTP(4-) + 2 Flavodoxin reduced + 2 hydron -> dCTP(4-) + 2 Flavodoxin semi oxidized + H2O | cytosol | - | (NDOHLCFO_01587 and NDOHLCFO_02845 and NDOHLCFO_01977 and NDOHLCFO_01976) or (NDOHLCFO_01587 and NDOHLCFO_00506 and NDOHLCFO_01977 and NDOHLCFO_01976) or (NDOHLCFO_00506 and NDOHLCFO_01977) or (NDOHLCFO_02845 and NDOHLCFO_01977) | -
__Ecoli_panGEMs__RNTR4c2: Ribonucleoside-triphosphate reductase (UTP) (flavodoxin) | 2 Flavodoxin reduced + 2 hydron + UTP(4-) -> dUTP(4-) + 2 Flavodoxin semi oxidized + H2O | cytosol | - | (NDOHLCFO_01587 and NDOHLCFO_02845 and NDOHLCFO_01977 and NDOHLCFO_01976) or (NDOHLCFO_01587 and NDOHLCFO_00506 and NDOHLCFO_01977 and NDOHLCFO_01976) or (NDOHLCFO_02845 and NDOHLCFO_01977) or (NDOHLCFO_00506 and NDOHLCFO_01977) | -
__Ecoli_panGEMs__OGMEACPS: 3-Oxo-glutaryl-[ACP] methyl ester synthase | hydron + Malonyl-[acyl-carrier protein] + malonyl-CoA methyl ester(4-) -> CO2 + coenzyme A(4-) + 3-Oxo-glutaryl-[acyl-carrier protein] methyl ester | cytosol | - | NDOHLCFO_03292 | -
__Ecoli_panGEMs__OGMEACPR: 3-Oxo-glutaryl-[ACP] methyl ester reductase | hydron + NADPH(4-) + 3-Oxo-glutaryl-[acyl-carrier protein] methyl ester -> 3-Hydroxyglutaryl-[acyl-carrier protein] methyl ester + NADP(3-) | cytosol | - | NDOHLCFO_03294 | -
__Ecoli_panGEMs__OGMEACPD: 3-Oxo-glutaryl-[ACP] methyl ester dehydratase | 3-Hydroxyglutaryl-[acyl-carrier protein] methyl ester -> Enoylglutaryl-[acyl-carrier protein] methyl ester + H2O | cytosol | - | NDOHLCFO_02288 | -
__Ecoli_panGEMs__EGMEACPR: Enoylglutaryl-[ACP] methyl ester reductase | Enoylglutaryl-[acyl-carrier protein] methyl ester + hydron + NADPH(4-) -> Glutaryl-[acyl-carrier protein] methyl ester + NADP(3-) | cytosol | - | NDOHLCFO_04061 | -
__Ecoli_panGEMs__OPMEACPS: 3-Oxo-pimeloyl-[ACP] methyl ester synthase | Glutaryl-[acyl-carrier protein] methyl ester + hydron + Malonyl-[acyl-carrier protein] -> Acyl carrier protein + CO2 + 3-Oxo-pimeloyl-[acyl-carrier protein] methyl ester | cytosol | - | NDOHLCFO_04640 | -
__Ecoli_panGEMs__OPMEACPR: 3-Oxo-pimeloyl-[ACP] methyl ester reductase | hydron + NADPH(4-) + 3-Oxo-pimeloyl-[acyl-carrier protein] methyl ester -> 3-Hydroxypimeloyl-[acyl-carrier protein] methyl ester + NADP(3-) | cytosol | - | NDOHLCFO_03294 | -
__Ecoli_panGEMs__OPMEACPD: 3-Oxo-pimeloyl-[ACP] methyl ester dehydratase | 3-Hydroxypimeloyl-[acyl-carrier protein] methyl ester -> Enoylpimeloyl-[acyl-carrier protein] methyl ester + H2O | cytosol | - | NDOHLCFO_02288 | -
__Ecoli_panGEMs__EPMEACPR: Enoylpimeloyl-[ACP] methyl ester reductase | Enoylpimeloyl-[acyl-carrier protein] methyl ester + hydron + NADPH(4-) -> NADP(3-) + Pimeloyl-[acyl-carrier protein] methyl ester | cytosol | - | NDOHLCFO_04061 | -
__Ecoli_panGEMs__PMEACPE: Pimeloyl-[ACP] methyl ester esterase | H2O + Pimeloyl-[acyl-carrier protein] methyl ester -> methanol + Pimeloyl-[acyl-carrier protein] | cytosol | - | NDOHLCFO_01008 | -
__Ecoli_panGEMs__AOXSr2: 8-amino-7-oxononanoate synthase | L-alanine + Pimeloyl-[acyl-carrier protein] -> (8S)-8-amino-7-oxononanoic acid zwitterion + Acyl carrier protein + CO2 | cytosol | - | NDOHLCFO_02993 | -
__Ecoli_panGEMs__PAI2T: 3-hydroxy-2,4-pentadione 5-phosphate thiolase | coenzyme A(4-) + 3-hydroxy-5-phosphonooxypentane-2,4-dione -> acetyl-CoA(4-) + glycerone phosphate(2-) | cytosol | - | NDOHLCFO_03847 | -
__Ecoli_panGEMs__TDPADGAT: DTDP-4-amino-4,6-dideoxy-D-glucose acetyltransferase | acetyl-CoA(4-) + DTDP-4-amino-4,6-dideoxy-D-galactose -> coenzyme A(4-) + DTDP-4-acetamido-4,6-dideoxy-D-galactose + hydron | cytosol | - | NDOHLCFO_01451 | -
__Ecoli_panGEMs__AADDGT: DTDP-N-4-acetamido-4,6-dideoxy-D-galactose transferase | DTDP-4-acetamido-4,6-dideoxy-D-galactose + beta-D-ManNAcA-(1->4)-alpha-D-GlcNAc-1-diphospho-ditrans,polycis-undecaprenol(3-) -> dTDP(3-) + hydron + alpha-D-FucNAc4-(1->4)-beta-D-ManNAcA-(1->4)-D-GlcNAc-undecaprenyl diphosphate(3-) | cytosol | - | NDOHLCFO_01454 | -
__Ecoli_panGEMs__ACPPAT141: Acyl-(acyl carrier protein):phosphate acyltransferase (C14:1) | hydron + phosphate + Cis-tetradec-7-enoyl-[acyl-carrier protein] (n-C14:1) -> Acyl carrier protein + Tetradecanoyl-phosphate (n-C14:1) | cytosol | - | NDOHLCFO_03295 and NDOHLCFO_03291 | -
__Ecoli_panGEMs__APG3PAT141: Acyl-phosphate:glycerol-3-phosphate acyltransferase (C14:1) | sn-glycerol 3-phosphate(2-) + Tetradecanoyl-phosphate (n-C14:1) -> 1-tetradec-7-enoyl-sn-glycerol 3-phosphate + hydron + phosphate | cytosol | - | NDOHLCFO_00659 | -
__Ecoli_panGEMs__ACPPAT161: Acyl-(acyl carrier protein):phosphate acyltransferase (C16:1) | hydron + Cis-hexadec-9-enoyl-[acyl-carrier protein] (n-C16:1) + phosphate -> Acyl carrier protein + Hexadecanoyl-phosphate (n-C16:1) | cytosol | - | NDOHLCFO_03295 and NDOHLCFO_03291 | -
__Ecoli_panGEMs__APG3PAT161: Acyl-phosphate:glycerol-3-phosphate acyltransferase (C16:1) | sn-glycerol 3-phosphate(2-) + Hexadecanoyl-phosphate (n-C16:1) -> 1-hexadec-9-enoyl-sn-glycerol 3-phosphate + hydron + phosphate | cytosol | - | NDOHLCFO_00659 | -
__Ecoli_panGEMs__I4FE4SR: ISC [4Fe-4S] Reduction | FADH2(2-) + 2 hydron + IscU with two bound [2Fe-2S] clusters -> FAD + IscU with bound [4Fe-4S] cluster | cytosol | - | NDOHLCFO_00152 | -
__Ecoli_panGEMs__I4FE4ST: ISC [4Fe-4S] Transfer | 4 hydron + IscU with bound [4Fe-4S] cluster -> tetra-mu3-sulfido-tetrairon(2+) + IscU scaffold protein | cytosol | - | NDOHLCFO_00152 and NDOHLCFO_00151 | -
__Ecoli_panGEMs__FESD1s: Iron-sulfur cluster damage (peroxide, spontaneous) | 2 tetra-mu3-sulfido-tetrairon(2+) + hydrogen peroxide + 2 hydron -> 2 [3Fe-4S] damaged iron-sulfur cluster + 2 iron(3+) + 2 H2O | cytosol | - | none (spontaneous) | -
__Ecoli_panGEMs__FESR: Iron-sulfur cluster repair | [3Fe-4S] damaged iron-sulfur cluster + iron(2+) -> tetra-mu3-sulfido-tetrairon(2+) | cytosol | - | NDOHLCFO_01952 | -
__Ecoli_panGEMs__FESD2s: Iron-sulfur cluster damage (nitrous oxide, spontaneous) | 2 tetra-mu3-sulfido-tetrairon(2+) + 2 hydron + 2 nitric oxide -> 2 [3Fe-4S] damaged iron-sulfur cluster + 2 iron(3+) + H2O + dinitrogen oxide | cytosol | - | none (spontaneous) | -
__Ecoli_panGEMs__I2FE2SR: ISC [2Fe-2S] regeneration | [2Fe-1S] desulfurated iron-sulfur cluster + IscS with bound sulfur + IscU scaffold protein -> 4 hydron + IscS sulfur acceptor protein + IscU with bound [2Fe-2S] cluster | cytosol | - | NDOHLCFO_00152 and NDOHLCFO_00153 | -
__Ecoli_panGEMs__I2FE2ST: ISC [2Fe-2S] Transfer | 4 hydron + IscU with bound [2Fe-2S] cluster -> di-mu-sulfido-diiron(2+) + IscU scaffold protein | cytosol | - | NDOHLCFO_00152 and NDOHLCFO_00151 | -
__Ecoli_panGEMs__I2FE2SS2: ISC [2Fe-2S] Synthesis II | FADH2(2-) + 2 iron(2+) + 2 IscS with bound sulfur + IscU with bound [2Fe-2S] cluster -> FAD + 6 hydron + 2 IscS sulfur acceptor protein + IscU with two bound [2Fe-2S] clusters | cytosol | - | NDOHLCFO_00153 and NDOHLCFO_00152 | -
THFAT:2: Aminomethyltransferase | (6S)-5-formyltetrahydrofolate(2-) + hydron -> H2O + (6R)-5,10-methenyltetrahydrofolate | cytosol | - | NDOHLCFO_00523 | -
__Ecoli_panGEMs__ACPPAT120: Acyl-(acyl carrier protein):phosphate acyltransferase (C12:0) | Dodecanoyl-ACP (n-C12:0ACP) + hydron + phosphate -> Acyl carrier protein + Dodecanoly-phosphate (n-C12:0) | cytosol | - | NDOHLCFO_03295 and NDOHLCFO_03291 | -
__Ecoli_panGEMs__APG3PAT120: Acyl-phosphate:glycerol-3-phosphate acyltransferase (C12:0) | Dodecanoly-phosphate (n-C12:0) + sn-glycerol 3-phosphate(2-) -> 1-lauroyl-sn-glycerol 3-phosphate(2-) + hydron + phosphate | cytosol | - | NDOHLCFO_00659 | -
__Ecoli_panGEMs__ACPPAT160: Acyl-(acyl carrier protein):phosphate acyltransferase (C16:0) | hydron + Palmitoyl-ACP (n-C16:0ACP) + phosphate -> Acyl carrier protein + Hexadecanoyl-phosphate (n-C16:0) | cytosol | - | NDOHLCFO_03295 and NDOHLCFO_03291 | -
__Ecoli_panGEMs__APH160: Acylphosphatase (C16:0) | H2O + Hexadecanoyl-phosphate (n-C16:0) -> 2 hydron + hexadecanoate + phosphate | cytosol | - | NDOHLCFO_03185 | -
__Ecoli_panGEMs__DHPTDNR: Dihydropteridine reductase | 6,7-Dihydropteridine + 3 hydron + NADPH(4-) -> NADP(3-) + 5,6,7,8-tetrahydropteridine | cytosol | - | NDOHLCFO_02741 | -
__Ecoli_panGEMs__DHPTDNRN: Dihydropteridine reductase (NADH) | 6,7-Dihydropteridine + 3 hydron + NADH(2-) -> NAD(1-) + 5,6,7,8-tetrahydropteridine | cytosol | - | NDOHLCFO_02741 | -
__Ecoli_panGEMs__THZPSN3: Thiazole phosphate synthesis | ATP(4-) + dehydroglycinate + 1-deoxy-D-xylulose 5-phosphate(2-) + hydron + IscS with bound sulfur + NADPH(4-) -> 4-methyl-5-(2-phosphonatooxyethyl)thiazole(2-) + adenosine 5'-monophosphate(2-) + CO2 + 2 H2O + IscS sulfur acceptor protein + NADP(3-) + diphosphate(3-) | cytosol | - | NDOHLCFO_02617 and NDOHLCFO_01652 and NDOHLCFO_00153 and NDOHLCFO_01655 and NDOHLCFO_01654 | -
__Ecoli_panGEMs__OCTNLL: Octanoate non-lipoylated apo domain ligase | ATP(4-) + hydron + octanoate -> adenosine 5'-monophosphate(2-) + Octanoate (protein bound) + diphosphate(3-) | cytosol | - | NDOHLCFO_02100 | -
__Ecoli_panGEMs__R10463: ATP:L-threonyl,HCO3- adenylyltransferase | ATP(4-) + hydron + Ecoli_panGEMs__h2co3 + L-threonine zwitterion -> Ecoli_panGEMs__C20641 + H2O + diphosphate(3-) | cytosol | - | NDOHLCFO_00876 | -
__Ecoli_panGEMs__R10648: L-threonylcarbamoyladenylate:adenine37 in tRNA N6-L-threonylcarbamoyltransferase | Ecoli_panGEMs__C17324 + Ecoli_panGEMs__C20641 -> Ecoli_panGEMs__C20751 + adenosine 5'-monophosphate(2-) | cytosol | - | NDOHLCFO_00665 | -
__Ecoli_panGEMs__2AGPGAT160: 2-acyl-glycerophospho-glycerol acyltransferase (n-C16:0) | 2-Acyl-sn-glycero-3-phosphoglycerol (n-C16:0) + ATP(4-) + hexadecanoate -> adenosine 5'-monophosphate(2-) + Phosphatidylglycerol (dihexadecanoyl, n-C16:0) + diphosphate(3-) | cytosol | - | NDOHLCFO_00439 | -
__Ecoli_panGEMs__LPLIPAL2ATG160: Lysophospholipase L2 (acyltransferase, 2-acyl-glycerophosphoglycerol, n-C16:0) | 2-Acyl-sn-glycero-3-phosphoglycerol (n-C16:0) + Phosphatidylglycerol (dihexadecanoyl, n-C16:0) -> Acyl phosphatidylglycerol (n-C16:0) + sn-glycero-3-phosphoglycerol(1-) | cytosol | - | NDOHLCFO_01486 | -
__Ecoli_panGEMs__LPLIPAL2ATE160: Lysophospholipase L2 (acyltransferase, 2-acyl-glycerophosphoethanolamine, n-C16:0) | 2-hexadecanoyl-sn-glycero-3-phosphoethanolamine zwitterion + Phosphatidylglycerol (dihexadecanoyl, n-C16:0) -> Acyl phosphatidylglycerol (n-C16:0) + glycerophosphatidylethanolamine | cytosol | - | NDOHLCFO_01486 | -
__Ecoli_panGEMs__APG3PAT160: Acyl-phosphate:glycerol-3-phosphate acyltransferase (C16:0) | sn-glycerol 3-phosphate(2-) + Hexadecanoyl-phosphate (n-C16:0) -> 1-palmitoyl-sn-glycerol 3-phosphate(2-) + hydron + phosphate | cytosol | - | NDOHLCFO_00659 | -
__Ecoli_panGEMs__APH120: Acylphosphatase (C12:0) | Dodecanoly-phosphate (n-C12:0) + H2O -> dodecanoate + 2 hydron + phosphate | cytosol | - | NDOHLCFO_03185 | -
__Ecoli_panGEMs__APH161: Acylphosphatase (C16:1) | H2O + Hexadecanoyl-phosphate (n-C16:1) -> 2 hydron + palmitoleate + phosphate | cytosol | - | NDOHLCFO_03185 | -
__Ecoli_panGEMs__2AGPEAT161: 2-acyl-glycerophospho-ethanolamine acyltransferase (n-C16:1) | 2-Acyl-sn-glycero-3-phosphoethanolamine (n-C16:1) + ATP(4-) + palmitoleate -> adenosine 5'-monophosphate(2-) + Phosphatidylethanolamine (dihexadec-9enoyl, n-C16:1) + diphosphate(3-) | cytosol | - | NDOHLCFO_00439 | -
__Ecoli_panGEMs__2AGPGAT161: 2-acyl-glycerophospho-glycerol acyltransferase (n-C16:1) | 2-Acyl-sn-glycero-3-phosphoglycerol (n-C16:1) + ATP(4-) + palmitoleate -> adenosine 5'-monophosphate(2-) + Phosphatidylglycerol (dihexadec-9-enoyl, n-C16:1) + diphosphate(3-) | cytosol | - | NDOHLCFO_00439 | -
__Ecoli_panGEMs__LPLIPAL2ATG161: Lysophospholipase L2 (acyltransferase, 2-acyl-glycerophosphoglycerol, n-C16:1) | 2-Acyl-sn-glycero-3-phosphoglycerol (n-C16:1) + Phosphatidylglycerol (dihexadec-9-enoyl, n-C16:1) -> Acyl phosphatidylglycerol (n-C16:1) + sn-glycero-3-phosphoglycerol(1-) | cytosol | - | NDOHLCFO_01486 | -
__Ecoli_panGEMs__CFAS160G: Cyclopropane fatty acid synthase (Phosphatidylglycerol, n-C16:0) | 2 (S)-S-adenosyl-L-methionine + Phosphatidylglycerol (dihexadec-9-enoyl, n-C16:1) -> 2 S-adenosyl-L-homocysteine zwitterion + Cyclopropane phosphatidylglycerol (dihexadec-9,10-cyclo-anoyl, n-C16:0 cyclo) + 2 hydron | cytosol | - | NDOHLCFO_03699 | -
__Ecoli_panGEMs__LPLIPAL2ATE161: Lysophospholipase L2 (acyltransferase, 2-acyl-glycerophosphoethanolamine, n-C16:1) | 2-Acyl-sn-glycero-3-phosphoethanolamine (n-C16:1) + Phosphatidylglycerol (dihexadec-9-enoyl, n-C16:1) -> Acyl phosphatidylglycerol (n-C16:1) + glycerophosphatidylethanolamine | cytosol | - | NDOHLCFO_01486 | -
__Ecoli_panGEMs__APH141: Acylphosphatase (C14:1) | H2O + Tetradecanoyl-phosphate (n-C14:1) -> 2 hydron + phosphate + myristoleate | cytosol | - | NDOHLCFO_03185 | -
__Ecoli_panGEMs__2AGPEAT141: 2-acyl-glycerophospho-ethanolamine acyltransferase (n-C14:1) | 2-Acyl-sn-glycero-3-phosphoethanolamine (n-C14:1) + ATP(4-) + myristoleate -> adenosine 5'-monophosphate(2-) + Phosphatidylethanolamine (ditetradec-7-enoyl, n-C14:1) + diphosphate(3-) | cytosol | - | NDOHLCFO_00439 | -
__Ecoli_panGEMs__2AGPGAT141: 2-acyl-glycerophospho-glycerol acyltransferase (n-C14:1) | 2-Acyl-sn-glycero-3-phosphoglycerol (n-C14:1) + ATP(4-) + myristoleate -> adenosine 5'-monophosphate(2-) + Phosphatidylglycerol (ditetradec-7-enoyl, n-C14:1) + diphosphate(3-) | cytosol | - | NDOHLCFO_00439 | -
__Ecoli_panGEMs__LPLIPAL2ATG141: Lysophospholipase L2 (acyltransferase, 2-acyl-glycerophosphoglycerol, n-C14:1) | 2-Acyl-sn-glycero-3-phosphoglycerol (n-C14:1) + Phosphatidylglycerol (ditetradec-7-enoyl, n-C14:1) -> Acyl phosphatidylglycerol (n-C14:1) + sn-glycero-3-phosphoglycerol(1-) | cytosol | - | NDOHLCFO_01486 | -
__Ecoli_panGEMs__LPLIPAL2ATE141: Lysophospholipase L2 (acyltransferase, 2-acyl-glycerophosphoethanolamine, n-C14:1) | 2-Acyl-sn-glycero-3-phosphoethanolamine (n-C14:1) + Phosphatidylglycerol (ditetradec-7-enoyl, n-C14:1) -> Acyl phosphatidylglycerol (n-C14:1) + glycerophosphatidylethanolamine | cytosol | - | NDOHLCFO_01486 | -
__Ecoli_panGEMs__R00693: acetyl-CoA:L-phenylalanine N-acetyltransferase | acetyl-CoA(4-) + L-phenylalanine zwitterion -> Ecoli_panGEMs__C03519 + coenzyme A(4-) | cytosol | - | NDOHLCFO_01039 | -
__Ecoli_panGEMs__O16AT: Rhamanosyl-N-acetylglucosamyl-undecaprenyl diphosphate O-acetyltransferase (LPS O16 antigen biosynthesis) | acetyl-CoA(4-) + Rhamanosyl-N-acetylglucosamyl-undecaprenyl diphosphate -> O-acetyl-rhamanosyl-N-acetylglucosamyl-undecaprenyl diphosphate + coenzyme A(4-) | cytosol | - | GAP | -
__Ecoli_panGEMs__O16GLCT1: Glucosyltransferase I (LPS O16 antigen biosynthesis) | O-acetyl-rhamanosyl-N-acetylglucosamyl-undecaprenyl diphosphate + UDP-alpha-D-glucose(2-) -> Glucosyl-O-acetyl-rhamanosyl-N-acetylglucosamyl-undecaprenyl diphosphate + hydron + UDP(3-) | cytosol | - | GAP | -